Biosynthesis of amino acids - Bacillus arachidis
KEGG pathway bard01230
Organism: Bacillus arachidis (Prokaryotes > Bacteria > Bacilli > Bacillus)
The steps and any description are KEGG's general ones. This genome's genes are matched to them by orthology.
Only part of this genome's gene assignments is listed here.
Class: Pathway map

This map presents a modular architecture of the biosynthesis pathways of twenty amino acids, which may be viewed as consisting of the core part and its extensions. The core part is the KEGG module for conversion of three-carbon compounds from glyceraldehyde-3P to pyruvate, together with the pathways around serine and glycine. This KEGG module is the most conserved one in the KEGG MODULE database and is found in almost all the completely sequenced genomes. The extensions are the pathways containing the reaction modules RM001, RM033, RM032, and RM002 for biosynthesis of branched-chain amino acids (left) and basic amino acids (bottom), and the pathways for biosynthesis of histidine and aromatic amino acids (top right). It is interesting to note that the so-called essential amino acids that cannot be synthesized in human and other organisms generally appear in these extensions. Furthermore, the bottom extension of basic amino acids appears to be most divergent containing multiple pathways for lysine biosynthesis and multiple gene sets for arginine biosynthesis.

Valine/isoleucine biosynthesis, pyruvate => valine / 2-oxobutanoate => isoleucine (module M00019, complete in this genome):
(1) Pyruvate => (S)-2-Acetolactate. (S)-2-Acetolactate + CO2 <=> 2 Pyruvate (R00226, EC 2.2.1.6). Catalysed by acetolactate synthase I/II/III large subunit: ilvB (QRY57_08755), ilvB (QRY57_10380); acetolactate synthase I/III small subunit: ilvN (QRY57_08760), QRY57_10385.
(2) (S)-2-Acetolactate <=> 3-Hydroxy-3-methyl-2-oxobutanoic acid (R05071, EC 1.1.1.86). Catalysed by ketol-acid reductoisomerase: ilvC (QRY57_08765), QRY57_10390.
(3) 3-Hydroxy-3-methyl-2-oxobutanoic acid => (R)-2,3-Dihydroxy-3-methylbutanoate. (R)-2,3-Dihydroxy-3-methylbutanoate + NADP+ <=> 3-Hydroxy-3-methyl-2-oxobutanoic acid + NADPH + H+ (R04440, EC 1.1.1.86). Catalysed by ketol-acid reductoisomerase: ilvC, QRY57_10390.
* Alternative to steps 2-3: (S)-2-Acetolactate => (R)-2,3-Dihydroxy-3-methylbutanoate. (R)-2,3-Dihydroxy-3-methylbutanoate + NADP+ <=> (S)-2-Acetolactate + NADPH + H+ (R04439, EC 1.1.1.86). Catalysed by ketol-acid reductoisomerase: ilvC, QRY57_10390.
(4) (R)-2,3-Dihydroxy-3-methylbutanoate => 3-Methyl-2-oxobutanoic acid. (R)-2,3-Dihydroxy-3-methylbutanoate <=> 3-Methyl-2-oxobutanoic acid + H2O (R04441, EC 4.2.1.9). Catalysed by dihydroxy-acid dehydratase: ilvD (QRY57_10395).
(5) 3-Methyl-2-oxobutanoic acid <=> L-Valine. L-Valine + 2-Oxoglutarate <=> 3-Methyl-2-oxobutanoic acid + L-Glutamate (R01214, EC 2.6.1.42). Catalysed by branched-chain amino acid aminotransferase: ilvE (QRY57_08750), ilvE (QRY57_10375).
(6) New starting compound: 2-Oxobutanoate => (S)-2-Aceto-2-hydroxybutanoate. Pyruvate + 2-Oxobutanoate <=> (S)-2-Aceto-2-hydroxybutanoate + CO2 (R08648, EC 2.2.1.6). Catalysed by acetolactate synthase I/II/III large subunit: ilvB; acetolactate synthase I/III small subunit: ilvN, QRY57_10385.
(7) (S)-2-Aceto-2-hydroxybutanoate <=> (R)-3-Hydroxy-3-methyl-2-oxopentanoate (R05069, EC 1.1.1.86). Catalysed by ketol-acid reductoisomerase: ilvC, QRY57_10390.
(8) (R)-3-Hydroxy-3-methyl-2-oxopentanoate => (R)-2,3-Dihydroxy-3-methylpentanoate. (R)-2,3-Dihydroxy-3-methylpentanoate + NADP+ <=> (R)-3-Hydroxy-3-methyl-2-oxopentanoate + NADPH + H+ (R05068, EC 1.1.1.86). Catalysed by ketol-acid reductoisomerase: ilvC, QRY57_10390.
(9) (R)-2,3-Dihydroxy-3-methylpentanoate => (S)-3-Methyl-2-oxopentanoic acid. (R)-2,3-Dihydroxy-3-methylpentanoate <=> (S)-3-Methyl-2-oxopentanoic acid + H2O (R05070, EC 4.2.1.9). Catalysed by dihydroxy-acid dehydratase: ilvD.
(10) (S)-3-Methyl-2-oxopentanoic acid <=> L-Isoleucine. L-Isoleucine + 2-Oxoglutarate <=> (S)-3-Methyl-2-oxopentanoic acid + L-Glutamate (R02199, EC 2.6.1.42). Catalysed by branched-chain amino acid aminotransferase: ilvE.

Lysine biosynthesis, acetyl-DAP pathway, aspartate => lysine (module M00525, complete in this genome):
(1) L-Aspartate => 4-Phospho-L-aspartate. ATP + L-Aspartate <=> ADP + 4-Phospho-L-aspartate (R00480, EC 2.7.2.4). Catalysed by aspartate kinase: QRY57_10255, dapG (QRY57_18655).
(2) 4-Phospho-L-aspartate => L-Aspartate 4-semialdehyde. L-Aspartate 4-semialdehyde + Orthophosphate + NADP+ <=> 4-Phospho-L-aspartate + NADPH + H+ (R02291, EC 1.2.1.11). Catalysed by aspartate-semialdehyde dehydrogenase: asd (QRY57_18660).
(3) L-Aspartate 4-semialdehyde => (2S,4S)-4-Hydroxy-2,3,4,5-tetrahydrodipicolinate. L-Aspartate 4-semialdehyde + Pyruvate <=> (2S,4S)-4-Hydroxy-2,3,4,5-tetrahydrodipicolinate + H2O (R10147, EC 4.3.3.7). Catalysed by 4-hydroxy-tetrahydrodipicolinate synthase: dapA (QRY57_18650), dapA (QRY57_23635).
(4) (2S,4S)-4-Hydroxy-2,3,4,5-tetrahydrodipicolinate => 2,3,4,5-Tetrahydrodipicolinate. 2,3,4,5-Tetrahydrodipicolinate + NAD+ + H2O <=> (2S,4S)-4-Hydroxy-2,3,4,5-tetrahydrodipicolinate + NADH + H+ (R04198, EC 1.17.1.8). Catalysed by 4-hydroxy-tetrahydrodipicolinate reductase: dapB (QRY57_09440). Alternatively: 2,3,4,5-Tetrahydrodipicolinate + NADP+ + H2O <=> (2S,4S)-4-Hydroxy-2,3,4,5-tetrahydrodipicolinate + NADPH + H+ (R04199, EC 1.17.1.8). Catalysed by 4-hydroxy-tetrahydrodipicolinate reductase: dapB.
(5) 2,3,4,5-Tetrahydrodipicolinate => N-Acetyl-L-2-amino-6-oxopimelate. 2,3,4,5-Tetrahydrodipicolinate + Acetyl-CoA + H2O <=> N-Acetyl-L-2-amino-6-oxopimelate + CoA (R04364, EC 2.3.1.89). Catalysed by tetrahydrodipicolinate N-acetyltransferase: dapD (QRY57_19690).
(6) N-Acetyl-L-2-amino-6-oxopimelate => N6-Acetyl-LL-2,6-diaminoheptanedioate. N6-Acetyl-LL-2,6-diaminoheptanedioate + 2-Oxoglutarate <=> N-Acetyl-L-2-amino-6-oxopimelate + L-Glutamate (R04467, EC 2.6.1.-). Catalysed by aminotransferase: QRY57_19825.
(7) N6-Acetyl-LL-2,6-diaminoheptanedioate => LL-2,6-Diaminoheptanedioate. N6-Acetyl-LL-2,6-diaminoheptanedioate + H2O <=> Acetate + LL-2,6-Diaminoheptanedioate (R02733, EC 3.5.1.47). Catalysed by N-acetyldiaminopimelate deacetylase: QRY57_19685.
(8) LL-2,6-Diaminoheptanedioate <=> meso-2,6-Diaminoheptanedioate (R02735, EC 5.1.1.7). Catalysed by diaminopimelate epimerase: dapF (QRY57_24365).
(9) meso-2,6-Diaminoheptanedioate => L-Lysine. meso-2,6-Diaminoheptanedioate <=> L-Lysine + CO2 (R00451, EC 4.1.1.20). Catalysed by diaminopimelate decarboxylase: lysA (QRY57_08865).

Methionine biosynthesis, aspartate => homoserine => methionine (module M00017, complete in this genome):
(1) L-Aspartate => 4-Phospho-L-aspartate. Reaction R00480 (QRY57_10255, dapG), as in step 1 of module M00525.
(2) 4-Phospho-L-aspartate => L-Aspartate 4-semialdehyde. Reaction R02291 (asd), as in step 2 of module M00525.
(3) L-Aspartate 4-semialdehyde => L-Homoserine. L-Homoserine + NAD+ <=> L-Aspartate 4-semialdehyde + NADH + H+ (R01773, EC 1.1.1.3). Catalysed by homoserine dehydrogenase: QRY57_11115, QRY57_13980, QRY57_26535. Alternatively: L-Homoserine + NADP+ <=> L-Aspartate 4-semialdehyde + NADPH + H+ (R01775, EC 1.1.1.3). Catalysed by homoserine dehydrogenase: QRY57_11115, QRY57_13980, QRY57_26535.
(4) L-Homoserine => O-Succinyl-L-homoserine. Succinyl-CoA + L-Homoserine <=> CoA + O-Succinyl-L-homoserine (R01777, EC 2.3.1.46). Catalysed by homoserine O-acetyltransferase/O-succinyltransferase: QRY57_23285; homoserine O-succinyltransferase/O-acetyltransferase: metA (QRY57_26540).
(5) O-Succinyl-L-homoserine => L-Cystathionine. O-Succinyl-L-homoserine + L-Cysteine <=> L-Cystathionine + Succinate (R03260, EC 2.5.1.48). Catalysed by cystathionine gamma-synthase: QRY57_21030.
(6) From the product of step 3: L-Homoserine => O-Phospho-L-homoserine. ATP + L-Homoserine <=> ADP + O-Phospho-L-homoserine (R01771, EC 2.7.1.39). Catalysed by homoserine kinase: thrB (QRY57_11125).
(7) O-Phospho-L-homoserine => L-Cystathionine. Reaction R13363.
(8) L-Cystathionine => L-Homocysteine. L-Cystathionine + H2O <=> L-Homocysteine + Ammonia + Pyruvate (R01286, EC 4.4.1.13). Catalysed by cysteine-S-conjugate beta-lyase: metC (QRY57_21035); cysteine-S-conjugate beta-lyase: QRY57_24140.
(9) L-Homocysteine => L-Methionine. 5-Methyltetrahydrofolate + L-Homocysteine <=> Tetrahydrofolate + L-Methionine (R00946, EC 2.1.1.13). Catalysed by 5-methyltetrahydrofolate--homocysteine methyltransferase: metH (QRY57_21020); methionine synthase / methylenetetrahydrofolate reductase (NADH): QRY57_21025. Alternatively: 5-Methyltetrahydropteroyltri-L-glutamate + L-Homocysteine <=> Tetrahydropteroyltri-L-glutamate + L-Methionine (R04405, EC 2.1.1.14). Catalysed by 5-methyltetrahydropteroyltriglutamate--homocysteine methyltransferase: metE (QRY57_19795).

Histidine biosynthesis, PRPP => histidine (module M00026, complete in this genome):
(1) 5-Phospho-alpha-D-ribose 1-diphosphate => 1-(5-Phospho-D-ribosyl)-ATP. 1-(5-Phospho-D-ribosyl)-ATP + Diphosphate <=> ATP + 5-Phospho-alpha-D-ribose 1-diphosphate (R01071, EC 2.4.2.17). Catalysed by ATP phosphoribosyltransferase: hisG (QRY57_08795); ATP phosphoribosyltransferase regulatory subunit: hisZ (QRY57_08790).
(2) 1-(5-Phospho-D-ribosyl)-ATP => Phosphoribosyl-AMP. 1-(5-Phospho-D-ribosyl)-ATP + H2O <=> Phosphoribosyl-AMP + Diphosphate (R04035, EC 3.6.1.31). Catalysed by phosphoribosyl-ATP pyrophosphohydrolase: hisE (QRY57_08830).
(3) Phosphoribosyl-AMP => 5-(5-Phospho-D-ribosylaminoformimino)-1-(5-phosphoribosyl)-imidazole-4-carboxamide. Phosphoribosyl-AMP + H2O <=> 5-(5-Phospho-D-ribosylaminoformimino)-1-(5-phosphoribosyl)-imidazole-4-carboxamide (R04037, EC 3.5.4.19). Catalysed by phosphoribosyl-AMP cyclohydrolase: hisI (QRY57_08825).
(4) 5-(5-Phospho-D-ribosylaminoformimino)-1-(5-phosphoribosyl)-imidazole-4-carboxamide <=> N-(5'-Phospho-D-1'-ribulosylformimino)-5-amino-1-(5''-phospho-D-ribosyl)-4-imidazolecarboxamide (R04640, EC 5.3.1.16). Catalysed by phosphoribosylformimino-5-aminoimidazole carboxamide ribotide isomerase: hisA (QRY57_08815).
(5) N-(5'-Phospho-D-1'-ribulosylformimino)-5-amino-1-(5''-phospho-D-ribosyl)-4-imidazolecarboxamide => D-erythro-1-(Imidazol-4-yl)glycerol 3-phosphate. N-(5'-Phospho-D-1'-ribulosylformimino)-5-amino-1-(5''-phospho-D-ribosyl)-4-imidazolecarboxamide + L-Glutamine <=> D-erythro-1-(Imidazol-4-yl)glycerol 3-phosphate + 1-(5'-Phosphoribosyl)-5-amino-4-imidazolecarboxamide + L-Glutamate (R04558, EC 4.3.2.10). Catalysed by imidazole glycerol-phosphate synthase subunit HisF: hisF (QRY57_08820); imidazole glycerol-phosphate synthase subunit HisH: hisH (QRY57_08810).
(6) D-erythro-1-(Imidazol-4-yl)glycerol 3-phosphate => 3-(Imidazol-4-yl)-2-oxopropyl phosphate. D-erythro-1-(Imidazol-4-yl)glycerol 3-phosphate <=> 3-(Imidazol-4-yl)-2-oxopropyl phosphate + H2O (R03457, EC 4.2.1.19). Catalysed by imidazoleglycerol-phosphate dehydratase: hisB (QRY57_08805).
(7) 3-(Imidazol-4-yl)-2-oxopropyl phosphate => L-Histidinol phosphate. L-Histidinol phosphate + 2-Oxoglutarate <=> 3-(Imidazol-4-yl)-2-oxopropyl phosphate + L-Glutamate (R03243, EC 2.6.1.9). Catalysed by histidinol-phosphate aminotransferase: hisC (QRY57_09365), hisC (QRY57_14800).
(8) L-Histidinol phosphate => L-Histidinol. L-Histidinol phosphate + H2O <=> L-Histidinol + Orthophosphate (R03013, EC 3.1.3.15). Catalysed by histidinol-phosphatase (PHP family): QRY57_08835.
(9) L-Histidinol => L-Histidinal. L-Histidinol + NAD+ <=> L-Histidinal + NADH + H+ (R03012, EC 1.1.1.23). Catalysed by histidinol dehydrogenase: hisD (QRY57_08800).
(10) L-Histidinal => L-Histidine. L-Histidinal + H2O + NAD+ <=> L-Histidine + NADH + H+ (R01163, EC 1.1.1.23). Catalysed by histidinol dehydrogenase: hisD.

Shikimate pathway, phosphoenolpyruvate + erythrose-4P => chorismate (module M00022, complete in this genome):
(1) Phosphoenolpyruvate + D-Erythrose 4-phosphate => 2-Dehydro-3-deoxy-D-arabino-heptonate 7-phosphate. Phosphoenolpyruvate + D-Erythrose 4-phosphate + H2O <=> 2-Dehydro-3-deoxy-D-arabino-heptonate 7-phosphate + Orthophosphate (R01826, EC 2.5.1.54). Catalysed by 3-deoxy-7-phosphoheptulonate synthase / chorismate mutase: QRY57_14810, QRY57_22995.
(2) 2-Dehydro-3-deoxy-D-arabino-heptonate 7-phosphate => 3-Dehydroquinate. 2-Dehydro-3-deoxy-D-arabino-heptonate 7-phosphate <=> 3-Dehydroquinate + Orthophosphate (R03083, EC 4.2.3.4). Catalysed by 3-dehydroquinate synthase: aroB (QRY57_09360).
(3) 3-Dehydroquinate => 3-Dehydroshikimate. 3-Dehydroquinate <=> 3-Dehydroshikimate + H2O (R03084, EC 4.2.1.10). Catalysed by 3-dehydroquinate dehydratase II: aroQ (QRY57_20795).
(4) 3-Dehydroshikimate => Shikimate. Shikimate + NADP+ <=> 3-Dehydroshikimate + NADPH + H+ (R02413, EC 1.1.1.25). Catalysed by shikimate dehydrogenase: aroE (QRY57_21415).
(5) Shikimate => Shikimate 3-phosphate. ATP + Shikimate <=> ADP + Shikimate 3-phosphate (R02412, EC 2.7.1.71). Catalysed by shikimate kinase: QRY57_20935.
(6) Shikimate 3-phosphate => 5-O-(1-Carboxyvinyl)-3-phosphoshikimate. Phosphoenolpyruvate + Shikimate 3-phosphate <=> Orthophosphate + 5-O-(1-Carboxyvinyl)-3-phosphoshikimate (R03460, EC 2.5.1.19). Catalysed by 3-phosphoshikimate 1-carboxyvinyltransferase: aroA (QRY57_09370), aroA (QRY57_14790).
(7) 5-O-(1-Carboxyvinyl)-3-phosphoshikimate => Chorismate. 5-O-(1-Carboxyvinyl)-3-phosphoshikimate <=> Chorismate + Orthophosphate (R01714, EC 4.2.3.5). Catalysed by chorismate synthase: aroC (QRY57_09355), aroC (QRY57_14805).

Glycolysis, core module involving three-carbon compounds (module M00002, complete in this genome):
(1) Glycerone phosphate <=> D-Glyceraldehyde 3-phosphate. D-Glyceraldehyde 3-phosphate <=> Glycerone phosphate (R01015, EC 5.3.1.1). Catalysed by triosephosphate isomerase (TIM): tpiA (QRY57_25085).
(2) D-Glyceraldehyde 3-phosphate <=> 3-Phospho-D-glyceroyl phosphate. D-Glyceraldehyde 3-phosphate + Orthophosphate + NAD+ <=> 3-Phospho-D-glyceroyl phosphate + NADH + H+ (R01061, EC 1.2.1.12, 1.2.1.59). Catalysed by glyceraldehyde 3-phosphate dehydrogenase (phosphorylating): gap (QRY57_25095); glyceraldehyde-3-phosphate dehydrogenase (NAD(P)+) (phosphorylating): QRY57_22530. Alternatively: D-Glyceraldehyde 3-phosphate + Orthophosphate + NADP+ <=> 3-Phospho-D-glyceroyl phosphate + NADPH + H+ (R01063, EC 1.2.1.59). Catalysed by glyceraldehyde-3-phosphate dehydrogenase (NAD(P)+) (phosphorylating): QRY57_22530.
(3) 3-Phospho-D-glyceroyl phosphate <=> 3-Phospho-D-glycerate. ATP + 3-Phospho-D-glycerate <=> ADP + 3-Phospho-D-glyceroyl phosphate (R01512, EC 2.7.2.3). Catalysed by phosphoglycerate kinase: QRY57_25090.
(4) 3-Phospho-D-glycerate <=> 2-Phospho-D-glycerate. 2-Phospho-D-glycerate <=> 3-Phospho-D-glycerate (R01518, EC 5.4.2.11, 5.4.2.12). Catalysed by 2,3-bisphosphoglycerate-dependent phosphoglycerate mutase: QRY57_09960, gpmA (QRY57_13250), QRY57_15175, QRY57_15740, QRY57_24525; 2,3-bisphosphoglycerate-independent phosphoglycerate mutase: gpmI (QRY57_25080); 2,3-bisphosphoglycerate-dependent phosphoglycerate mutase: QRY57_13070.
(5) 2-Phospho-D-glycerate <=> Phosphoenolpyruvate. 2-Phospho-D-glycerate <=> Phosphoenolpyruvate + H2O (R00658, EC 4.2.1.11). Catalysed by enolase 1/2/3: eno (QRY57_25075).
(6) Phosphoenolpyruvate => Pyruvate. ATP + Pyruvate <=> ADP + Phosphoenolpyruvate (R00200, EC 2.7.1.40). Catalysed by pyruvate kinase: QRY57_18205, pyk (QRY57_22610).

Tryptophan biosynthesis, chorismate => tryptophan (module M00023, complete in this genome):
(1) Chorismate => Anthranilate. Chorismate + Ammonia <=> Anthranilate + Pyruvate + H2O (R00985, EC 4.1.3.27). Catalysed by anthranilate synthase component I: trpE (QRY57_07895); anthranilate synthase component II: QRY57_07900. Alternatively: Chorismate + L-Glutamine <=> Anthranilate + Pyruvate + L-Glutamate (R00986, EC 4.1.3.27). Catalysed by anthranilate synthase component I: trpE; anthranilate synthase component II: QRY57_07900.
(2) Anthranilate => N-(5-Phospho-D-ribosyl)anthranilate. N-(5-Phospho-D-ribosyl)anthranilate + Diphosphate <=> Anthranilate + 5-Phospho-alpha-D-ribose 1-diphosphate (R01073, EC 2.4.2.18). Catalysed by anthranilate phosphoribosyltransferase: trpD (QRY57_07905).
(3) N-(5-Phospho-D-ribosyl)anthranilate <=> 1-(2-Carboxyphenylamino)-1-deoxy-D-ribulose 5-phosphate (R03509, EC 5.3.1.24). Catalysed by phosphoribosylanthranilate isomerase: QRY57_07915.
(4) 1-(2-Carboxyphenylamino)-1-deoxy-D-ribulose 5-phosphate => Indoleglycerol phosphate. 1-(2-Carboxyphenylamino)-1-deoxy-D-ribulose 5-phosphate <=> Indoleglycerol phosphate + CO2 + H2O (R03508, EC 4.1.1.48). Catalysed by indole-3-glycerol phosphate synthase: trpC (QRY57_07910).
(5) Indoleglycerol phosphate => L-Tryptophan. L-Serine + Indoleglycerol phosphate <=> L-Tryptophan + D-Glyceraldehyde 3-phosphate + H2O (R02722, EC 4.2.1.20). Catalysed by tryptophan synthase alpha chain: trpA (QRY57_07925); tryptophan synthase beta chain: trpB (QRY57_07920), trpB (QRY57_13955).

Ornithine biosynthesis, glutamate => ornithine (module M00028, complete in this genome):
(1) L-Glutamate => N-Acetyl-L-glutamate. Acetyl-CoA + L-Glutamate <=> CoA + N-Acetyl-L-glutamate (R00259, EC 2.3.1.1). Catalysed by amino-acid N-acetyltransferase: QRY57_05970; glutamate N-acetyltransferase / amino-acid N-acetyltransferase: argJ (QRY57_20450).
(2) N-Acetyl-L-glutamate => N-Acetyl-L-glutamate 5-phosphate. ATP + N-Acetyl-L-glutamate <=> ADP + N-Acetyl-L-glutamate 5-phosphate (R02649, EC 2.7.2.8). Catalysed by acetylglutamate kinase: argB (QRY57_20445).
(3) N-Acetyl-L-glutamate 5-phosphate => N-Acetyl-L-glutamate 5-semialdehyde. N-Acetyl-L-glutamate 5-semialdehyde + Orthophosphate + NADP+ <=> N-Acetyl-L-glutamate 5-phosphate + NADPH + H+ (R03443, EC 1.2.1.38). Catalysed by N-acetyl-gamma-glutamyl-phosphate reductase: argC (QRY57_20455).
(4) N-Acetyl-L-glutamate 5-semialdehyde => N-Acetylornithine. N-Acetylornithine + 2-Oxoglutarate <=> N-Acetyl-L-glutamate 5-semialdehyde + L-Glutamate (R02283, EC 2.6.1.11). Catalysed by acetylornithine/N-succinyldiaminopimelate aminotransferase: QRY57_16510, QRY57_20440.
(5) N-Acetylornithine => L-Ornithine. N-Acetylornithine + H2O <=> Acetate + L-Ornithine (R00669, EC 3.5.1.16). Catalysed by acetylornithine deacetylase: QRY57_12760. Alternatively: N-Acetylornithine + L-Glutamate <=> L-Ornithine + N-Acetyl-L-glutamate (R02282, EC 2.3.1.35). Catalysed by glutamate N-acetyltransferase / amino-acid N-acetyltransferase: argJ.

Cysteine biosynthesis, methionine => cysteine (module M00609, complete in this genome):
(1) L-Methionine => S-Adenosyl-L-methionine. Orthophosphate + Diphosphate + S-Adenosyl-L-methionine <=> ATP + L-Methionine + H2O (R00177, EC 2.5.1.6). Catalysed by S-adenosylmethionine synthetase: metK (QRY57_23480).
(2) S-Adenosyl-L-methionine <=> S-Adenosyl-L-homocysteine (R10404, EC 2.1.1.-). Catalysed by putative AdoMet-dependent methyltransferase: QRY57_21580.
(3) S-Adenosyl-L-homocysteine => S-Ribosyl-L-homocysteine. S-Adenosyl-L-homocysteine + H2O <=> S-Ribosyl-L-homocysteine + Adenine (R00194, EC 3.2.2.9). Catalysed by adenosylhomocysteine nucleosidase: mtnN (QRY57_13495), mtnN (QRY57_21575).
(4) S-Ribosyl-L-homocysteine => L-Homocysteine. S-Ribosyl-L-homocysteine <=> (S)-4,5-Dihydroxypentane-2,3-dione + L-Homocysteine (R01291, EC 4.4.1.21). Catalysed by S-ribosylhomocysteine lyase: luxS (QRY57_23645).
(5) L-Homocysteine => L-Cystathionine. O-Acetyl-L-serine + L-Homocysteine <=> L-Cystathionine + Acetate (R10305, EC 2.5.1.134). Catalysed by cystathionine beta-synthase (O-acetyl-L-serine): QRY57_21570.
(6) L-Cystathionine => L-Cysteine. L-Cystathionine + H2O <=> L-Cysteine + Ammonia + 2-Oxobutanoate (R01001, EC 4.4.1.1). Catalysed by cystathionine gamma-lyase / homocysteine desulfhydrase: QRY57_21565.

Pentose phosphate pathway, non-oxidative phase, fructose-6P => ribose-5P (module M00007, complete in this genome):
(1) D-Fructose 6-phosphate + D-Glyceraldehyde 3-phosphate <=> D-Erythrose 4-phosphate + D-Xylulose 5-phosphate (R01067, EC 2.2.1.1). Catalysed by transketolase: tkt (QRY57_18175).
(2) D-Erythrose 4-phosphate + D-Fructose 6-phosphate <=> Sedoheptulose 7-phosphate + D-Glyceraldehyde 3-phosphate. Sedoheptulose 7-phosphate + D-Glyceraldehyde 3-phosphate <=> D-Erythrose 4-phosphate + D-Fructose 6-phosphate (R08575, EC 2.2.1.2). Catalysed by transaldolase: fsa (QRY57_05145).
(3) Sedoheptulose 7-phosphate + D-Glyceraldehyde 3-phosphate <=> D-Ribose 5-phosphate + D-Xylulose 5-phosphate (R01641, EC 2.2.1.1). Catalysed by transketolase: tkt.
(4) D-Xylulose 5-phosphate <=> D-Ribulose 5-phosphate. D-Ribulose 5-phosphate <=> D-Xylulose 5-phosphate (R01529, EC 5.1.3.1). Catalysed by ribulose-phosphate 3-epimerase: rpe (QRY57_19075).
(5) D-Ribulose 5-phosphate <=> D-Ribose 5-phosphate. D-Ribose 5-phosphate <=> D-Ribulose 5-phosphate (R01056, EC 5.3.1.6). Catalysed by ribose 5-phosphate isomerase A: rpiA (QRY57_14195); ribose 5-phosphate isomerase B: rpiB (QRY57_26120).

Citrate cycle, first carbon oxidation, oxaloacetate => 2-oxoglutarate (module M00010, complete in this genome):
(1) Oxaloacetate + Acetyl-CoA => Citrate. Citrate + CoA <=> Acetyl-CoA + H2O + Oxaloacetate (R00351, EC 2.3.3.1, 2.3.3.5). Catalysed by citrate synthase: mmgD (QRY57_12885); 2-methylcitrate synthase: citZ (QRY57_22590).
(2) Citrate => Isocitrate. Citrate <=> cis-Aconitate + H2O (R01325, EC 4.2.1.3). Catalysed by aconitate hydratase A / 2-methylisocitrate dehydratase: acnA (QRY57_17735). Then: Isocitrate <=> cis-Aconitate + H2O (R01900, EC 4.2.1.3). Catalysed by aconitate hydratase A / 2-methylisocitrate dehydratase: acnA. Alternatively: Citrate <=> Isocitrate (R01324, EC 4.2.1.3). Catalysed by aconitate hydratase A / 2-methylisocitrate dehydratase: acnA.
(3) Isocitrate => 2-Oxoglutarate. Isocitrate + NADP+ <=> Oxalosuccinate + NADPH + H+ (R01899, EC 1.1.1.42). Catalysed by isocitrate dehydrogenase: icd (QRY57_22585). Then: Oxalosuccinate <=> 2-Oxoglutarate + CO2 (R00268, EC 1.1.1.42). Catalysed by isocitrate dehydrogenase: icd. Alternatively: Isocitrate + NADP+ <=> 2-Oxoglutarate + CO2 + NADPH + H+ (R00267, EC 1.1.1.42). Catalysed by isocitrate dehydrogenase: icd.

Proline biosynthesis, glutamate => proline (module M00015, complete in this genome):
(1) L-Glutamate => L-Glutamyl 5-phosphate. ATP + L-Glutamate <=> ADP + L-Glutamyl 5-phosphate (R00239, EC 2.7.2.11). Catalysed by glutamate 5-kinase: proB (QRY57_16215).
(2) L-Glutamyl 5-phosphate => L-Glutamate 5-semialdehyde. L-Glutamate 5-semialdehyde + Orthophosphate + NADP+ <=> L-Glutamyl 5-phosphate + NADPH + H+ (R03313, EC 1.2.1.41). Catalysed by glutamate-5-semialdehyde dehydrogenase: QRY57_16210.
(3) L-Glutamate 5-semialdehyde => (S)-1-Pyrroline-5-carboxylate. L-Glutamate 5-semialdehyde <=> (S)-1-Pyrroline-5-carboxylate + H2O (R03314). Non-enzymatic.
(4) (S)-1-Pyrroline-5-carboxylate => L-Proline. L-Proline + NADP+ <=> (S)-1-Pyrroline-5-carboxylate + NADPH + H+ (R01251, EC 1.5.1.2). Catalysed by pyrroline-5-carboxylate reductase: proC (QRY57_02715), proC (QRY57_16220), proI (QRY57_20475).

Arginine biosynthesis, ornithine => arginine (module M00844, complete in this genome):
(1) Carbamoyl phosphate + L-Ornithine => L-Citrulline. Carbamoyl phosphate + L-Ornithine <=> Orthophosphate + L-Citrulline (R01398, EC 2.1.3.3). Catalysed by ornithine carbamoyltransferase: argF (QRY57_03800), argF (QRY57_20435).
(2) L-Citrulline + L-Aspartate => N-(L-Arginino)succinate. ATP + L-Citrulline + L-Aspartate <=> AMP + Diphosphate + N-(L-Arginino)succinate (R01954, EC 6.3.4.5). Catalysed by argininosuccinate synthase: argG (QRY57_22770).
(3) N-(L-Arginino)succinate => L-Arginine + Fumarate. N-(L-Arginino)succinate <=> Fumarate + L-Arginine (R01086, EC 4.3.2.1). Catalysed by argininosuccinate lyase: argH (QRY57_17470), argH (QRY57_22765).

Cysteine biosynthesis, serine => cysteine (module M00021, complete in this genome):
(1) L-Serine => O-Acetyl-L-serine. L-Serine + Acetyl-CoA <=> O-Acetyl-L-serine + CoA (R00586, EC 2.3.1.30). Catalysed by serine O-acetyltransferase: cysE (QRY57_02205).
(2) O-Acetyl-L-serine + Hydrogen sulfide => L-Cysteine. O-Acetyl-L-serine + Hydrogen sulfide <=> L-Cysteine + Acetate (R00897, EC 2.5.1.47). Catalysed by cysteine synthase: QRY57_00620, cysK (QRY57_02030), cysK (QRY57_10320).

Lysine biosynthesis, succinyl-DAP pathway, aspartate => lysine (module M00016, partly present):
(1) L-Aspartate => 4-Phospho-L-aspartate. Reaction R00480 (QRY57_10255, dapG), as in step 1 of module M00525.
(2) 4-Phospho-L-aspartate => L-Aspartate 4-semialdehyde. Reaction R02291 (asd), as in step 2 of module M00525.
(3) L-Aspartate 4-semialdehyde => (2S,4S)-4-Hydroxy-2,3,4,5-tetrahydrodipicolinate. Reaction R10147 (dapA), as in step 3 of module M00525.
(4) (2S,4S)-4-Hydroxy-2,3,4,5-tetrahydrodipicolinate => 2,3,4,5-Tetrahydrodipicolinate. Reaction R04198 (dapB), as in step 4 of module M00525. Alternatively: Reaction R04199 (dapB), as in step 4 of module M00525.
(5) 2,3,4,5-Tetrahydrodipicolinate => N-Succinyl-2-L-amino-6-oxoheptanedioate. Reaction R04365.
(6) N-Succinyl-2-L-amino-6-oxoheptanedioate => N-Succinyl-LL-2,6-diaminoheptanedioate. N-Succinyl-LL-2,6-diaminoheptanedioate + 2-Oxoglutarate <=> N-Succinyl-2-L-amino-6-oxoheptanedioate + L-Glutamate (R04475, EC 2.6.1.17). Catalysed by acetylornithine/N-succinyldiaminopimelate aminotransferase: QRY57_16510, QRY57_20440.
(7) N-Succinyl-LL-2,6-diaminoheptanedioate => LL-2,6-Diaminoheptanedioate. N-Succinyl-LL-2,6-diaminoheptanedioate + H2O <=> Succinate + LL-2,6-Diaminoheptanedioate (R02734, EC 3.5.1.18). Catalysed by succinyl-diaminopimelate desuccinylase: pepV (QRY57_23135).
(8) LL-2,6-Diaminoheptanedioate => meso-2,6-Diaminoheptanedioate. Reaction R02735 (dapF), as in step 8 of module M00525.
(9) meso-2,6-Diaminoheptanedioate => L-Lysine. Reaction R00451 (lysA), as in step 9 of module M00525.

Isoleucine biosynthesis, pyruvate => 2-oxobutanoate (module M00535, partly present):
(1) Pyruvate => (R)-2-Methylmalate. Reaction R07399.
(2) (R)-2-Methylmalate => 2-Methylmaleate. (R)-2-Methylmalate <=> 2-Methylmaleate + H2O (R03896, EC 4.2.1.35). Catalysed by 3-isopropylmalate/(R)-2-methylmalate dehydratase large subunit: leuC (QRY57_08780); 3-isopropylmalate/(R)-2-methylmalate dehydratase small subunit: leuD (QRY57_08785).
(3) 2-Methylmaleate => D-erythro-3-Methylmalate. 2-Methylmaleate + H2O <=> D-erythro-3-Methylmalate (R03898, EC 4.2.1.35). Catalysed by 3-isopropylmalate/(R)-2-methylmalate dehydratase large subunit: leuC; 3-isopropylmalate/(R)-2-methylmalate dehydratase small subunit: leuD.
(4) D-erythro-3-Methylmalate => 2-Oxobutanoate. 2-Oxobutanoate + CO2 + NADH + H+ <=> D-erythro-3-Methylmalate + NAD+ (R00994, EC 1.1.1.85). Catalysed by 3-isopropylmalate dehydrogenase: leuB (QRY57_08775).

Serine biosynthesis, glycerate-3P => serine (module M00020, partly present):
(1) 3-Phospho-D-glycerate <=> 3-Phosphonooxypyruvate. 3-Phospho-D-glycerate + NAD+ <=> 3-Phosphonooxypyruvate + NADH + H+ (R01513, EC 1.1.1.95). Catalysed by D-3-phosphoglycerate dehydrogenase / 2-oxoglutarate reductase: QRY57_15615.
(2) 3-Phosphonooxypyruvate <=> O-Phospho-L-serine. O-Phospho-L-serine + 2-Oxoglutarate <=> 3-Phosphonooxypyruvate + L-Glutamate (R04173, EC 2.6.1.52). Catalysed by phosphoserine aminotransferase: serC (QRY57_15620).
(3) O-Phospho-L-serine => L-Serine. Reaction R00582.

Formaldehyde assimilation, ribulose monophosphate pathway (module M00345, partly present):
(1) D-Ribulose 5-phosphate + Formaldehyde <=> D-arabino-Hex-3-ulose 6-phosphate. Reaction R05338.
(2) D-arabino-Hex-3-ulose 6-phosphate <=> D-Fructose 6-phosphate. Reaction R05339.
(3) D-Fructose 6-phosphate <=> D-Fructose 1,6-bisphosphate. ATP + D-Fructose 6-phosphate <=> ADP + D-Fructose 1,6-bisphosphate (R00756, EC 2.7.1.11). Catalysed by 6-phosphofructokinase 1: pfkA (QRY57_22615).
(4) D-Fructose 1,6-bisphosphate <=> D-Glyceraldehyde 3-phosphate. D-Fructose 1,6-bisphosphate <=> Glycerone phosphate + D-Glyceraldehyde 3-phosphate (R01068, EC 4.1.2.13). Catalysed by fructose-bisphosphate aldolase, class II: QRY57_26210.

Further reactions:
* N-Acetyl-L-citrulline => L-Citrulline. N-Acetyl-L-citrulline + H2O <=> Acetate + L-Citrulline (R09107, EC 3.5.1.16). Catalysed by acetylornithine deacetylase: QRY57_12760.
* 2,3,4,5-Tetrahydrodipicolinate => LL-2,6-Diaminoheptanedioate. LL-2,6-Diaminoheptanedioate + 2-Oxoglutarate <=> 2,3,4,5-Tetrahydrodipicolinate + L-Glutamate + H2O (R07613, EC 2.6.1.83). Catalysed by LL-diaminopimelate aminotransferase: QRY57_14585.
* L-Threonine => 2-Oxobutanoate. L-Threonine <=> 2-Oxobutanoate + Ammonia (R00996, EC 4.3.1.19). Catalysed by threonine dehydratase: ilvA (QRY57_03875), ilvA (QRY57_10400).
* L-Arginine => L-Ornithine + Urea. L-Arginine + H2O <=> L-Ornithine + Urea (R00551, EC 3.5.3.1). Catalysed by arginase: rocF (QRY57_02605).
* O-Phospho-L-homoserine => L-Threonine. O-Phospho-L-homoserine + H2O <=> L-Threonine + Orthophosphate (R01466, EC 4.2.3.1). Catalysed by threonine synthase: thrC (QRY57_11120), QRY57_15720, thrC (QRY57_26530).
* Chorismate <=> Prephenate (R01715, EC 5.4.99.5). Catalysed by 3-deoxy-7-phosphoheptulonate synthase / chorismate mutase: QRY57_14810, QRY57_22995.
* Prephenate => Phenylpyruvate. Prephenate <=> Phenylpyruvate + H2O + CO2 (R01373, EC 4.2.1.51). Catalysed by prephenate dehydratase: pheA (QRY57_21860).
* Phenylpyruvate => L-Phenylalanine. L-Phenylalanine + 2-Oxoglutarate <=> Phenylpyruvate + L-Glutamate (R00694, EC 2.6.1.1, 2.6.1.9). Catalysed by aspartate aminotransferase: aspB (QRY57_09500); histidinol-phosphate aminotransferase: hisC.
* Prephenate => 3-(4-Hydroxyphenyl)pyruvate. Prephenate + NAD+ <=> 3-(4-Hydroxyphenyl)pyruvate + CO2 + NADH + H+ (R01728, EC 1.3.1.12). Catalysed by prephenate dehydrogenase: tyrA (QRY57_14795).
* 3-(4-Hydroxyphenyl)pyruvate => L-Tyrosine. L-Tyrosine + 2-Oxoglutarate <=> 3-(4-Hydroxyphenyl)pyruvate + L-Glutamate (R00734, EC 2.6.1.1, 2.6.1.9). Catalysed by aspartate aminotransferase: aspB; histidinol-phosphate aminotransferase: hisC.
* L-Arogenate => L-Phenylalanine. L-Arogenate <=> L-Phenylalanine + H2O + CO2 (R00691, EC 4.2.1.51). Catalysed by prephenate dehydratase: pheA.
* D-Ribose 5-phosphate => 5-Phospho-alpha-D-ribose 1-diphosphate. ATP + D-Ribose 5-phosphate <=> AMP + 5-Phospho-alpha-D-ribose 1-diphosphate (R01049, EC 2.7.6.1). Catalysed by ribose-phosphate pyrophosphokinase: QRY57_01930.
* Pyruvate => Oxaloacetate. ATP + Pyruvate + HCO3- <=> ADP + Orthophosphate + Oxaloacetate (R00344, EC 6.4.1.1). Catalysed by pyruvate carboxylase: pyc (QRY57_19505).
* 3-Methyl-2-oxobutanoic acid => alpha-Isopropylmalate. alpha-Isopropylmalate + CoA <=> Acetyl-CoA + 3-Methyl-2-oxobutanoic acid + H2O (R01213, EC 2.3.3.13). Catalysed by 2-isopropylmalate synthase: QRY57_08770, QRY57_14005.
* alpha-Isopropylmalate => (2R,3S)-3-Isopropylmalate. (2R,3S)-3-Isopropylmalate <=> alpha-Isopropylmalate (R10170, EC 4.2.1.33). Catalysed by 3-isopropylmalate/(R)-2-methylmalate dehydratase large subunit: leuC; 3-isopropylmalate/(R)-2-methylmalate dehydratase small subunit: leuD.
* (2R,3S)-3-Isopropylmalate => 4-Methyl-2-oxopentanoate. (2R,3S)-3-Isopropylmalate + NAD+ <=> 4-Methyl-2-oxopentanoate + CO2 + NADH + H+ (R10052, EC 1.1.1.85). Catalysed by 3-isopropylmalate dehydrogenase: leuB.
* L-Aspartate <=> Oxaloacetate. L-Aspartate + 2-Oxoglutarate <=> Oxaloacetate + L-Glutamate (R00355, EC 2.6.1.1). Catalysed by aspartate aminotransferase: aspB.
* L-Aspartate => L-Asparagine. ATP + L-Aspartate + Ammonia <=> AMP + Diphosphate + L-Asparagine (R00483, EC 6.3.1.1). Catalysed by aspartate--ammonia ligase: asnA (QRY57_10210).
* L-Aspartate => L-Asparagine. ATP + L-Aspartate + L-Glutamine + H2O <=> AMP + Diphosphate + L-Asparagine + L-Glutamate (R00578, EC 6.3.5.4). Catalysed by asparagine synthase (glutamine-hydrolysing): asnB (QRY57_07415), asnB (QRY57_12570), QRY57_25765.
* L-Glutamate => L-Glutamine. ATP + L-Glutamate + Ammonia <=> ADP + Orthophosphate + L-Glutamine (R00253, EC 6.3.1.2). Catalysed by glutamine synthetase: glnA (QRY57_18275).
* L-Glutamine => L-Glutamate. 2 L-Glutamate + NADP+ <=> L-Glutamine + 2-Oxoglutarate + NADPH + H+ (R00114, EC 1.4.1.13). Catalysed by glutamate synthase (NADPH) large chain: QRY57_04350.
* Glycine <=> L-Serine. 5,10-Methylenetetrahydrofolate + Glycine + H2O <=> Tetrahydrofolate + L-Serine (R00945, EC 2.1.2.1). Catalysed by glycine hydroxymethyltransferase: glyA (QRY57_26110).
* L-Serine => Pyruvate. L-Serine <=> Pyruvate + Ammonia (R00220, EC 4.3.1.17, 4.3.1.19). Catalysed by L-serine dehydratase: sdaAA (QRY57_20480), sdaAB (QRY57_20485); threonine dehydratase: ilvA.
* (S)-1-Pyrroline-5-carboxylate => L-Proline. L-Proline + NAD+ <=> (S)-1-Pyrroline-5-carboxylate + NADH + H+ (R01248, EC 1.5.1.2). Catalysed by pyrroline-5-carboxylate reductase: proC, proI.
* O-Phospho-L-serine => L-Cysteine. O-Phospho-L-serine + Hydrogen sulfide <=> L-Cysteine + Orthophosphate (R07274, EC 2.5.1.47). Catalysed by cysteine synthase: QRY57_00620, cysK.
* L-Phenylalanine => L-Tyrosine. Tetrahydrobiopterin + L-Phenylalanine + Oxygen <=> Dihydrobiopterin + L-Tyrosine + H2O (R01795, EC 1.14.16.1). Catalysed by phenylalanine-4-hydroxylase: QRY57_21505.
* L-Histidinol => L-Histidine. L-Histidinol + 2 NAD+ + H2O <=> L-Histidine + 2 NADH + 2 H+ (R01158, EC 1.1.1.23). Catalysed by histidinol dehydrogenase: hisD.
* L-Leucine <=> 4-Methyl-2-oxopentanoate. L-Leucine + 2-Oxoglutarate <=> 4-Methyl-2-oxopentanoate + L-Glutamate (R01090, EC 2.6.1.42). Catalysed by branched-chain amino acid aminotransferase: ilvE.

Modules complete in this genome:
* Lysine biosynthesis, DAP aminotransferase pathway, aspartate => lysine (M00527)
* Valine/isoleucine biosynthesis, pyruvate => valine / 2-oxobutanoate => isoleucine (M00019)
* Cysteine biosynthesis, serine => cysteine (M00021)
* Shikimate pathway, phosphoenolpyruvate + erythrose-4P => chorismate (M00022)
* Tryptophan biosynthesis, chorismate => tryptophan (M00023)
* Histidine biosynthesis, PRPP => histidine (M00026)
* Ornithine biosynthesis, glutamate => ornithine (M00028)
* Citrate cycle, first carbon oxidation, oxaloacetate => 2-oxoglutarate (M00010)
* Glycolysis, core module involving three-carbon compounds (M00002)
* PRPP biosynthesis, ribose-5P => PRPP (M00005)
* Lysine biosynthesis, acetyl-DAP pathway, aspartate => lysine (M00525)
* Pentose phosphate pathway, non-oxidative phase, fructose-6P => ribose-5P (M00007)
* Proline biosynthesis, glutamate => proline (M00015)
* Methionine biosynthesis, aspartate => homoserine => methionine (M00017)
* Threonine biosynthesis, aspartate => homoserine => threonine (M00018)
* Isoleucine biosynthesis, threonine => 2-oxobutanoate => isoleucine (M00570)
* Leucine biosynthesis, 2-oxoisovalerate => 2-oxoisocaproate (M00432)
* Cysteine biosynthesis, methionine => cysteine (M00609)
* Arginine biosynthesis, ornithine => arginine (M00844)
